A KEGG organism pathway
Organism: Chlorobium limicola (Prokaryotes > Bacteria > Chlorobiota > Chlorobium)
The steps and any description are KEGG's general ones. This genome's genes are matched to them by orthology.

[Reaction sequence 1 (genes listed for only part of it)]
(1) Sulfate => Adenylyl sulfate. Reaction R00529. No gene is listed for this step.
(2) Adenylyl sulfate => Sulfite. Reaction R08553. No gene is listed for this step.
(3) Sulfite => Protein-trisulfide. Protein-trisulfide + NAD+ + 3 H2O <=> Protein dithiol + Sulfite + NADH + H+ (R00861, EC 1.8.1.22). Catalysed by dissimilatory sulfite reductase alpha subunit: Clim_0694; dissimilatory sulfite reductase beta subunit: Clim_0695; dissimilatory sulfite reductase flavoprotein subunit: Clim_0696.
(4) Protein-trisulfide => Hydrogen sulfide. Hydrogen sulfide + Protein dithiol + 2 p-Benzoquinone <=> Protein-trisulfide + 2 Hydroquinone (R13227, EC 1.8.5.10). Catalysed by [DsrC]-trisulfide reductase subunit M: Clim_0703; [DsrC]-trisulfide reductase subunit K: Clim_0704; [DsrC]-trisulfide reductase subunit J: Clim_0705; [DsrC]-trisulfide reductase subunit O: Clim_0706; [DsrC]-trisulfide reductase subunit P: Clim_0707.

[Further reactions]
  Thiosulfate => Sulfate. Thiosulfate + 5 H2O + 8 Ferricytochrome c <=> 2 Sulfate + 8 Ferrocytochrome c + 10 H+ (R10151). Catalysed by sulfur-oxidizing protein SoxY: Clim_0008; sulfur-oxidizing protein SoxZ: Clim_0009.
  Hydrogen sulfide => Sulfur. Hydrogen sulfide + 2 Ferricytochrome c <=> Sulfur + 2 Ferrocytochrome c + 2 H+ (R09499, EC 1.8.2.3). Catalysed by sulfide dehydrogenase [flavocytochrome c] flavoprotein chain: Clim_0011; cytochrome subunit of sulfide dehydrogenase: Clim_0010.
  Hydrogen sulfide => L-Cysteine. O-Acetyl-L-serine + Hydrogen sulfide <=> L-Cysteine + Acetate (R00897, EC 2.5.1.47). Catalysed by cysteine synthase: Clim_2176.

[Other genes on the map]
  Clim_1418: DoxX family protein [K16937; EC 1.8.5.2]

The pathway described above: Sulfur cycle - Chlorobium limicola
KEGG pathway cli01320
Class: Pathway map

[Modules complete in this genome]
  Cysteine biosynthesis, serine => cysteine (M00021)
  Sulfide oxidation, sulfide => sulfur (M00985)
